One subsystem of Path2Models BMID000000142024, a genome-scale metabolic model of Helicobacter pylori (strain P12): 6 reactions and 7 genes.
The model assigns no subsystems; reactions are grouped by the KEGG pathway of their KEGG reaction, so a group may be only a fragment of its pathway. Arrows are two-way because the pipeline did not curate directions.

reaction | equation | compartment | EC | gene rule | PMID
5,10-Methylenetetrahydrofolate:glycine hydroxymethyltransferase | (6R)-5,10-methylenetetrahydrofolate + H2O + glycine ⇌ L-serine + (6S)-5,6,7,8-tetrahydrofolate | intracellular | 2.1.2.1 | HPP12_0183 or MetaCyc_GJ8D_190_MONOMER | -
(5-Glutamyl)-peptide:amino-acid 5-glutamyltransferase | H2O + gamma-Glutamyl-beta-cyanoalanine ⇌ H(+) + 3-cyano-L-alaninate + L-glutamate | intracellular | 2.3.2.2 | HPP12_1083 | -
gamma-Glutamyl-beta-aminopropiononitrile amidohydrolase | H2O + gamma-glutamyl-beta-aminopropiononitrile ⇌ β-aminopropionitrile + L-glutamate | intracellular | 2.3.2.2 | HPP12_1083 | -
Formamide amidohydrolase | formamide + H2O ⇌ NH4(+) + formate | intracellular | 3.5.1.49 | HPP12_1204 or MetaCyc_GJ8D_1244_MONOMER | -
L-Asparagine amidohydrolase | NH4(+) + L-aspartate(1-) ⇌ L-asparagine zwitterion + H2O | intracellular | 3.5.1.1, 3.5.1.38, 3.5.5.4 | HPP12_0731 or MetaCyc_GJ8D_745_MONOMER | -
L-aspartate:ammonia ligase (AMP-forming) | H(+) + diphosphate(3-) + AMP + L-asparagine zwitterion ⇌ NH4(+) + ATP + L-aspartate(1-) | intracellular | 6.3.1.1, 6.3.5.4 | HPP12_0731 | -

Subsystem: Cyanoamino acid metabolism